m9-EX_glc_e:7.44Context_Model (extrevaro/e-merlin): Oxidative Phosphorylation
Organism: Pseudomonas putida KT2440
20 reactions and 68 genes.
The model file names no subsystems; reactions are grouped by the subsystem or pathway that their identifiers have in BiGG, VMH, KEGG or MetaCyc, so a group may be only a fragment of its pathway.

- 2 H+ [cytosol] + 0.5 O2 [cytosol] + Ubiquinol-8 [cytosol] -> H2O [cytosol] + 2 H+ [periplasm] + Ubiquinone-8 [cytosol]. Cytochrome oxidase bd (ubiquinol-8: 2 protons) (periplasm), encoded by PP_4650 and PP_4651.
- 4 H+ [cytosol] + 0.5 O2 [cytosol] + Ubiquinol-8 [cytosol] -> H2O [cytosol] + 4 H+ [periplasm] + Ubiquinone-8 [cytosol]. Cytochrome oxidase bo3 (ubiquinol-8: 4 protons) (periplasm), encoded by PP_0812 and PP_0813 and PP_0814 and PP_0815.
- 2 Ferrocytochrome c C42H53FeN8O6S2 [cytosol] + 2 H+ [cytosol] + 0.5 O2 [cytosol] -> 2 Ferricytochrome c C42H52FeN8O6S2 [cytosol] + H2O [cytosol] + 2 H+ [periplasm]. Cytochrome c oxidase aa3  2 protons1 electron    periplasm, encoded by PP_0103 and PP_0104 and PP_0105 and PP_0106.
- 2 Ferrocytochrome c C42H53FeN8O6S2 [cytosol] + H+ [cytosol] + 0.5 O2 [cytosol] -> 2 Ferricytochrome c C42H52FeN8O6S2 [cytosol] + H2O [cytosol] + H+ [periplasm]. Cytochrome c oxidase bb3  05 protons1 electron    periplasm, encoded by (PP_4250 and PP_4251 and PP_4252 and PP_4253) or (PP_4255 and PP_4256 and PP_4257 and PP_4258).
- Glycerol 3-phosphate + Ubiquinone-8 -> Dihydroxyacetone phosphate + Ubiquinol-8 in the cytosol. Glycerol-3-phosphate dehydrogenase (ubiquinone-8), encoded by PP_1073.
- D-Glucose [periplasm] + H2O [periplasm] + Ubiquinone-8 [cytosol] -> D-Gluconate [periplasm] + H+ [periplasm] + Ubiquinol-8 [cytosol]. Glucose dehydrogenase (ubiquinone-8 as acceptor) (periplasm), encoded by PP_1444.
- D-Lactate + Ubiquinone-8 -> Pyruvate + Ubiquinol-8 in the cytosol. D-lactate dehydrogenase, encoded by PP_4737 or (PP_3745 and PP_3746 and PP_3747).
- L-Lactate + Ubiquinone-8 -> Pyruvate + Ubiquinol-8 in the cytosol. L-Lactate dehydrogenase (ubiquinone) (EC 1.1.2.3), encoded by PP_4736.
- 4 H+ [cytosol] + NADH [cytosol] + Ubiquinone-8 [cytosol] -> 3 H+ [periplasm] + NAD+ [cytosol] + Ubiquinol-8 [cytosol]. NADH dehydrogenase (ubiquinone-8 & 3 protons) (periplasm) (EC 1.6.5.3), encoded by PP_4119 and PP_4120 and PP_4121 and PP_4122 and PP_4123 and PP_4124 and PP_4125 and PP_4126 and PP_4127 and PP_4128 and PP_4129 and PP_4130 and PP_4131.
- H+ + NADH + Ubiquinone-8 -> NAD+ + Ubiquinol-8 in the cytosol. NADH dehydrogenase (ubiquinone-8 ), encoded by PP_0626 or PP_3720.
- H+ + NADPH + Ubiquinone-8 -> NADP+ + Ubiquinol-8 in the cytosol. NADPH Quinone Reductase (Ubiquinone-8), encoded by PP_0072 or PP_3606 or PP_3720.
- NAD+ + NADPH -> NADH + NADP+ in the cytosol. NAD transhydrogenase (EC 1.6.1.1, 1.6.1.2, 1.6.1.3), encoded by PP_2151 or (PP_0155 and PP_0156).
- 5 H+ + 3 NADH + Nitrite -> 2 H2O + 3 NAD+ + Ammonium in the cytosol. Nitrite Reductase (NADH) (EC 1.7.1.15, 1.7.1.4), encoded by PP_1705 and PP_1706.
- ATP C10H12N5O13P3 + Diphosphate <-> ADP C10H12N5O10P2 + Inorganic triphosphate in the cytosol. Polyphosphate kinase, encoded by PP_5217.
- ATP C10H12N5O13P3 + Phosphate <-> ADP C10H12N5O10P2 + Diphosphate in the cytosol. Polyphosphate kinase, encoded by PP_5217.
- FADH2 + Ubiquinone-8 <-> FAD + Ubiquinol-8 in the cytosol. Succinate dehyrdogenase, encoded by PP_4201 and PP_4202 and PP_4203.
- Ubiquinone-8 + Succinate -> Fumarate + Ubiquinol-8 in the cytosol. Succinate dehydrogenase (irreversible), encoded by PP_4190 and PP_4191 and PP_4192 and PP_4193.
- 2 H+ [periplasm] + NADH [cytosol] + NADP+ [cytosol] -> 2 H+ [cytosol] + NAD+ [cytosol] + NADPH [cytosol]. NAD(P) transhydrogenase (periplasm) (EC 1.6.1.1), encoded by PP_2151 or (PP_0155 and PP_0156).
- H+ + NADPH + Oxidized thioredoxin -> NADP+ + Reduced thioredoxin in the cytosol. Thioredoxin reductase (NADPH) (EC 1.6.4.5, 1.8.1.9), encoded by PP_0510 or (PP_0786 and PP_5069) or (PP_0786 and PP_5215).
- ADP C10H12N5O10P2 [cytosol] + 4 H+ [periplasm] + Phosphate [cytosol] <-> ATP C10H12N5O13P3 [cytosol] + H2O [cytosol] + 3 H+ [cytosol]. ATP synthase (four protons for one ATP) (periplasm) (EC 3.6.3.14), encoded by PP_5412 and PP_5413 and PP_5414 and PP_5415 and PP_5416 and PP_5417 and PP_5418 and PP_5419 and PP_5420.

Genes: PP_4650, PP_4651, PP_0812, PP_0813, PP_0814, PP_0815, PP_0103, PP_0104, PP_0105, PP_0106, PP_4250, PP_4251, PP_4252, PP_4253, PP_4255, PP_4256, PP_4257, PP_4258, PP_1073, PP_1444, PP_4737, PP_3745, PP_3746, PP_3747, PP_4736, PP_4119, PP_4120, PP_4121, PP_4122, PP_4123, PP_4124, PP_4125, PP_4126, PP_4127, PP_4128, PP_4129, PP_4130, PP_4131, PP_0626, PP_3720, PP_0072, PP_3606, PP_2151, PP_0155, PP_0156, PP_1705, PP_1706, PP_5217, PP_4201, PP_4202, PP_4203, PP_4190, PP_4191, PP_4192, PP_4193, PP_0510, PP_0786, PP_5069, PP_5215, PP_5412, PP_5413, PP_5414, PP_5415, PP_5416, PP_5417, PP_5418, PP_5419, PP_5420